Streptomycin biosynthesis in an organism or community that the file does not name
Subsystem of bin17_IDBA_re-assembly_contigs.fa_assembly.RAST.mdl (vicru93/Community-scale-metabolic-modelling-in-AD), a genome-scale metabolic model of an organism or community that the file does not name. It holds 7 reactions and 32 genes.
The model file names no subsystems; reactions are grouped by the subsystem or pathway that their identifiers have in BiGG, VMH, KEGG or MetaCyc, so a group may be only a fragment of its pathway.

reaction | equation | compartment | EC | gene rule | PMID
dTTP:alpha-D-glucose-1-phosphate thymidylyltransferase | Glucose-1-phosphate + TTP → PPi + dTDPglucose | cytosol | 2.7.7.24 | bin17_IDBA_re-assembly_contigs.fa_assembly.RAST.CDS.1193_mRNA and bin17_IDBA_re-assembly_contigs.fa_assembly.RAST.CDS.1193 and bin17_IDBA_re-assembly_contigs.fa_assembly.RAST.CDS.2203_mRNA and bin17_IDBA_re-assembly_contigs.fa_assembly.RAST.CDS.2203 | -
dTDPglucose 4,6-hydro-lyase | dTDPglucose → H2O + dTDP-4-oxo-6-deoxy-D-glucose | cytosol | 4.2.1.46 | bin17_IDBA_re-assembly_contigs.fa_assembly.RAST.CDS.1185 and bin17_IDBA_re-assembly_contigs.fa_assembly.RAST.CDS.2959 and bin17_IDBA_re-assembly_contigs.fa_assembly.RAST.CDS.2912_mRNA and bin17_IDBA_re-assembly_contigs.fa_assembly.RAST.CDS.1185_mRNA and bin17_IDBA_re-assembly_contigs.fa_assembly.RAST.CDS.2959_mRNA and bin17_IDBA_re-assembly_contigs.fa_assembly.RAST.CDS.2912 | -
dTDP-4-dehydro-6-deoxy-D-glucose 3,5-epimerase | dTDP-4-oxo-6-deoxy-D-glucose ⇌ dTDP-4-oxo-L-rhamnose | cytosol | 5.1.3.13 | bin17_IDBA_re-assembly_contigs.fa_assembly.RAST.CDS.2950 and bin17_IDBA_re-assembly_contigs.fa_assembly.RAST.CDS.2950_mRNA | -
dTDP-6-deoxy-L-mannose:NADP+ 4-oxidoreductase | NADP + dTDP-rhamnose ⇌ NADPH + H+ + dTDP-4-oxo-L-rhamnose | cytosol | 1.1.1.133 | bin17_IDBA_re-assembly_contigs.fa_assembly.RAST.CDS.1123_mRNA and bin17_IDBA_re-assembly_contigs.fa_assembly.RAST.CDS.1123 and bin17_IDBA_re-assembly_contigs.fa_assembly.RAST.CDS.1192_mRNA and bin17_IDBA_re-assembly_contigs.fa_assembly.RAST.CDS.1192 | -
1D-myo-Inositol 3-phosphate phosphohydrolase | H2O + Inositol 3-phosphate → Phosphate + L-Inositol | cytosol | 3.1.3.25 | bin17_IDBA_re-assembly_contigs.fa_assembly.RAST.CDS.2390_mRNA and bin17_IDBA_re-assembly_contigs.fa_assembly.RAST.CDS.2390 | -
myo-Inositol:NAD+ 2-oxidoreductase | NAD + L-Inositol ⇌ NADH + H+ + 2-Inosose | cytosol | 1.1.1.18 | (bin17_IDBA_re-assembly_contigs.fa_assembly.RAST.CDS.232 and bin17_IDBA_re-assembly_contigs.fa_assembly.RAST.CDS.2346_mRNA and bin17_IDBA_re-assembly_contigs.fa_assembly.RAST.CDS.2805_mRNA and bin17_IDBA_re-assembly_contigs.fa_assembly.RAST.CDS.2257 and bin17_IDBA_re-assembly_contigs.fa_assembly.RAST.CDS.2805 and bin17_IDBA_re-assembly_contigs.fa_assembly.RAST.CDS.919_mRNA and bin17_IDBA_re-assembly_contigs.fa_assembly.RAST.CDS.2346 and bin17_IDBA_re-assembly_contigs.fa_assembly.RAST.CDS.232_mRNA and bin17_IDBA_re-assembly_contigs.fa_assembly.RAST.CDS.919 and bin17_IDBA_re-assembly_contigs.fa_assembly.RAST.CDS.2257_mRNA) or (bin17_IDBA_re-assembly_contigs.fa_assembly.RAST.CDS.9 and bin17_IDBA_re-assembly_contigs.fa_assembly.RAST.CDS.9_mRNA) | -
ATP:D-glucose 6-phosphotransferase | ATP + D-Glucose ⇌ ADP + H+ + D-glucose-6-phosphate | cytosol | 2.7.1.2, 2.7.1.1 | bin17_IDBA_re-assembly_contigs.fa_assembly.RAST.CDS.1153 and bin17_IDBA_re-assembly_contigs.fa_assembly.RAST.CDS.1153_mRNA | -